Carbon fixation in photosynthetic organisms in Staphylococcus aureus (strain JH9)
Subsystem of Path2Models BMID000000141412, a genome-scale metabolic model of Staphylococcus aureus (strain JH9). It holds 15 reactions and 16 genes.
The model assigns no subsystems; reactions are grouped by the KEGG pathway of their KEGG reaction, so a group may be only a fragment of its pathway. Arrows are two-way because the pipeline did not curate directions.

reaction | equation | compartment | EC | gene rule | PMID
D-fructose-1,6-bisphosphate D-glyceraldehyde-3-phosphate-lyase (glycerone-phosphate-forming) | D-fructofuranose 1,6-bisphosphate(4-) <=> D-glyceraldehyde 3-phosphate + glycerone phosphate | intracellular | 4.1.2.13 | SaurJH9_2161 or SaurJH9_2628 | -
D-glyceraldehyde-3-phosphate:NAD+ oxidoreductase (phosphorylating) | H(+) + NADH(2-) + 3-phosphonato-D-glyceroyl phosphate(4-) <=> D-glyceraldehyde 3-phosphate + NAD(+) + phosphate | intracellular | 1.2.1.12, 1.2.1.13, 1.2.1.59 | SaurJH9_0797 or SaurJH9_1744 | -
D-glyceraldehyde-3-phosphate aldose-ketose-isomerase | glycerone phosphate <=> D-glyceraldehyde 3-phosphate | intracellular | 5.3.1.1 | SaurJH9_0799 | -
Sedoheptulose-7-phosphate:D-glyceraldehyde-3-phosphate glycolaldehyde transferase | sedoheptulose 7-phosphate(2-) + D-glyceraldehyde 3-phosphate <=> D-xylulose 5-phosphate(2-) + D-ribose 5-phosphate | intracellular | 2.2.1.1 | SaurJH9_1403 | -
D-ribose-5-phosphate aldose-ketose-isomerase | D-ribulose 5-phosphate(2-) <=> D-ribose 5-phosphate | intracellular | 5.3.1.20, 5.3.1.6 | SaurJH9_2361 | -
D-Ribulose-5-phosphate 3-epimerase | D-xylulose 5-phosphate(2-) <=> D-ribulose 5-phosphate(2-) | intracellular | 5.1.3.1 | SaurJH9_1281 or SaurJH9_2430 | -
D-Fructose 6-phosphate:D-glyceraldehyde-3-phosphate glycolaldehyde transferase | D-xylulose 5-phosphate(2-) + D-erythrose 4-phosphate(2-) <=> D-glyceraldehyde 3-phosphate + beta-D-fructofuranose 6-phosphate(2-) | intracellular | 2.2.1.1 | SaurJH9_1403 | -
D-glyceraldehyde-3-phosphate:NADP+ oxidoreductase (phosphorylating) | H(+) + 3-phosphonato-D-glyceroyl phosphate(4-) + NADPH <=> NADP(+) + D-glyceraldehyde 3-phosphate + phosphate | intracellular | 1.2.1.13, 1.2.1.59 | SaurJH9_0797 or SaurJH9_1744 | -
D-Fructose-1,6-bisphosphate 1-phosphohydrolase | H2O + D-fructofuranose 1,6-bisphosphate(4-) <=> beta-D-fructofuranose 6-phosphate(2-) + phosphate | intracellular | 3.1.3.11 | SaurJH9_2539 or SaurJH9_1755 | -
(S)-malate:NAD+ oxidoreductase (decarboxylating) | NAD(+) + (S)-malate <=> NADH(2-) + CO(2) + pyruvate | intracellular | 1.1.1.38, 1.1.1.39, 1.1.1.40, 4.1.1.3 | SaurJH9_1758 | -
ATP:oxaloacetate carboxy-lyase (transphosphorylating;phosphoenolpyruvate-forming) | CO(2) + ADP + phosphoenolpyruvate <=> ATP + oxaloacetate | intracellular | 4.1.1.49 | SaurJH9_1842 | -
phosphate:oxaloacetate carboxy-lyase (adding phosphate;phosphoenolpyruvate-forming) | H(+) + oxaloacetate + phosphate <=> CO(2) + H2O + phosphoenolpyruvate | intracellular | 4.1.1.31 | SaurJH9_1842 | -
L-Alanine:2-oxoglutarate aminotransferase | pyruvate + L-glutamate <=> 2-oxoglutarate + L-alanine zwitterion | intracellular | 2.6.1.2 | SaurJH9_1499 or SaurJH9_1765 | -
Sedoheptulose 1,7-bisphosphate D-glyceraldehyde-3-phosphate-lyase | D-erythrose 4-phosphate(2-) + glycerone phosphate <=> sedoheptulose 1,7-bisphosphate(4-) | intracellular | 4.1.2.-, 4.1.2.13 | SaurJH9_2161 or SaurJH9_2628 | -
ATP:3-phospho-D-glycerate 1-phosphotransferase | 3-phosphonato-D-glyceroyl phosphate(4-) + ADP <=> 3-phospho-D-glycerate + ATP | intracellular | 2.7.2.3 | SaurJH9_0798 | -

Genes: SaurJH9_2161, SaurJH9_2628, SaurJH9_0797, SaurJH9_1744, SaurJH9_0799, SaurJH9_2539, SaurJH9_1755, SaurJH9_0798, SaurJH9_1842, SaurJH9_1403, SaurJH9_2361, SaurJH9_1281, SaurJH9_2430, SaurJH9_1758, SaurJH9_1499, SaurJH9_1765